Path2Models BMID000000140911: C5-Branched dibasic acid metabolism
Organism: Haloarcula hispanica (strain ATCC 33960 / DSM 4426 / JCM 8911 / NBRC 102182 / NCIMB 2187 / VKM B-1755)
8 reactions and 20 genes.
The model assigns no subsystems; reactions are grouped by the KEGG pathway of their KEGG reaction, so a group may be only a fragment of its pathway. Arrows are two-way because the pipeline did not curate directions.

1. R03898 (MNXR15483_i), EC 4.2.1.35
   H2O + citraconate(2-) <=> D-erythro-3-methylmalate(2-)  (intracellular)
   Genes: leuC or leuD
   KEGG R03898

2. (2R,3S)-3-methylmalate:NAD+ oxidoreductase (MNXR14719_i), EC 1.1.1.85, 1.1.1.n5
   NADH(2-) + CO(2) + 2-oxobutanoate <=> D-erythro-3-methylmalate(2-) + NAD(+)  (intracellular)
   Genes: HAH_RS05230
   KEGG R00994

3. (R)-2-Methylmalate hydro-lyase (MNXR7636_i), EC 4.2.1.35
   H2O + citraconate(2-) <=> D-citramalate(2-)  (intracellular)
   Genes: leuC or leuD
   KEGG R03896

4. pyruvate:pyruvate acetaldehydetransferase (decarboxylating) (MNXR392_i), EC 2.2.1.6, 4.1.3.18
   H(+) + 2 pyruvate <=> CO(2) + 2-acetyllactate  (intracellular)
   Genes: HAH_RS04305 or ilvB or ilvN or HAH_RS16620 or MetaCyc_GIY3_883_MONOMER or MetaCyc_GIY3_1067_MONOMER or MetaCyc_GIY3_1068_MONOMER or MetaCyc_GIY3_3421_MONOMER
   KEGG R00006, R00226

5. L-threo-3-Methylaspartate carboxy-aminomethylmutase (MNXR32815_i), EC 5.4.99.1
   L-glutamate <=> threo-3-methyl-L-aspartate(1-)  (intracellular)
   Genes: glmS or glmS or MetaCyc_GIY3_1336_MONOMER or MetaCyc_GIY3_1335_MONOMER or MetaCyc_GIY3_1608_MONOMER
   KEGG R00262

6. L-threo-3-Methylaspartate ammonia-lyase (MNXR5496_i), EC 4.3.1.2
   mesaconate + NH4(+) <=> threo-3-methyl-L-aspartate(1-)  (intracellular)
   Genes: HAH_RS06520 or MetaCyc_GIY3_1337_MONOMER
   KEGG R03696

7. Itaconate:CoA ligase (ADP-forming) (MNXR3139_i), EC 6.2.1.5
   CoA + itaconate(2-) + ATP <=> itaconyl-CoA(5-) + ADP + phosphate  (intracellular)
   Genes: sucD or sucC
   KEGG R02404

8. R05076 (MNXR59771_i)
   H2O + mesaconyl-C1-CoA <=> (2R,3S)-β-methylmalyl-CoA  (intracellular)
   Genes: MetaCyc_GIY3_1338_MONOMER
   KEGG R05076

Genes: leuC, leuD, HAH_RS05230, HAH_RS04305, ilvB, ilvN, HAH_RS16620, MetaCyc_GIY3_883_MONOMER, MetaCyc_GIY3_1067_MONOMER, MetaCyc_GIY3_1068_MONOMER, MetaCyc_GIY3_3421_MONOMER, glmS, MetaCyc_GIY3_1336_MONOMER, MetaCyc_GIY3_1335_MONOMER, MetaCyc_GIY3_1608_MONOMER, HAH_RS06520, MetaCyc_GIY3_1337_MONOMER, sucD, sucC, MetaCyc_GIY3_1338_MONOMER